Aromatic Compound degradation in Pseudomonas putida KT2440
Subsystem of CA1 (SystemsBioinformatics/pub-data), a genome-scale metabolic model of Pseudomonas putida KT2440. It holds 7 reactions and 5 genes.
The model file names no subsystems; reactions are grouped by the subsystem or pathway that their identifiers have in BiGG, VMH, KEGG or MetaCyc, so a group may be only a fragment of its pathway.

- 4 H+ + CoA + O-Succinylbenzoyl-CoA ⇌ Succinyl-CoA + Benzoyl-CoA in the cytosol. Benzoylsuccinyl-CoA thiolase, no gene assigned. MetaNetX (MNX) Equation: MNXR81819
- 4 H+ + Succinyl-CoA + Benzoate ⇌ Succinate + Benzoyl-CoA in the cytosol. Succinyl:benzoate CoA transferase, encoded by PP_3289. MetaNetX (MNX) Equation: MNXR84236
- Succinyl-CoA + 4-Hydroxybenzoate ⇌ Succinate + 4 hydroxybenoyl CoA in the cytosol. Succinyl:4-hydroxybenzoate CoA transferase, encoded by PP_3289. MetaNetX (MNX) Equation: MNXR84237
- 6 H+ + 4 hydroxybenoyl CoA + Ferredoxin (reduced form 4:2) → H2O + Benzoyl-CoA + Ferredoxin (oxidized form 4:2) in the cytosol. 4-hydroxybenzoylCoA reducatse, encoded by PP_2478 and PP_3308. MetaNetX (MNX) Equation: MNXR81398
- H2O + NAD+ + Benzaldehyde → 2 H+ + NADH + Benzoate in the cytosol. Benzaldehyde dehydrogenase (EC 1.2.1.29), encoded by PP_0665. BioCyc: META:BENZALDEHYDE-DEHYDROGENASE-NAD+-RXN
MetaNetX (MNX) Equation: MNXR988
KEGG Reaction: R01419;R01486
RHEA: 11840;11841;11842;11843
UniPathway Reaction: UCR01419;UER00988
- H2O + P-Cresol + 2 Periplasmic cytochromes c type oxidized → 2 H+ + 4-Hydroxy-benzyl alcohol + 2 Periplasmic cytochromes c type - reduced in the periplasm. P-cresol methylhydroxylase (membrane bound, enzyme), no gene assigned. MetaNetX (MNX) Equation: MNXR83583
- H2O + NAD+ + 4-Hydroxybenzaldehyde → 2 H+ + NADH + 4-Hydroxybenzoate in the cytosol. VNDH 2 (EC 1.2.1.64), encoded by PP_0665 or PP_3357. RHEA: 20305;20306;20307;20308
BioCyc: META:HYDROXYBENZALDEHYDE-OXIDATION-NAD-RXN
MetaNetX (MNX) Equation: MNXR5337
KEGG Reaction: R01293

Genes: PP_2478, PP_3308, PP_0665, PP_3289, PP_3357